A KEGG organism pathway
Organism: Mesorhizobium sp. INR15 (Prokaryotes > Bacteria > Alphaproteobacteria > Hyphomicrobiales)
The steps and any description are KEGG's general ones. This genome's genes are matched to them by orthology.
Only part of this genome's gene assignments is listed here.

Reactions:
- Acyl-carrier protein + Long-chain fatty acid <=> Long-chain acyl-[acyl-carrier protein]. ATP + Long-chain fatty acid + Acyl-carrier protein <=> AMP + Diphosphate + Long-chain acyl-[acyl-carrier protein] (R01406, EC 6.2.1.20). Catalysed by acyl-[acyl-carrier-protein]-phospholipid O-acyltransferase / long-chain-fatty-acid--[acyl-carrier-protein] ligase: GA829_00470, GA829_26925.

The pathway described above: Fatty acid degradation - Mesorhizobium sp. INR15
KEGG pathway meir00071
Class: Metabolism > Lipid metabolism
